Butirosin and neomycin biosynthesis in Bacillus subtilis subsp. spizizenii (strain ATCC 23059 / NRRL B-14472 / W23)
Subsystem of Path2Models BMID000000141206, a genome-scale metabolic model of Bacillus subtilis subsp. spizizenii (strain ATCC 23059 / NRRL B-14472 / W23). It holds 1 reaction and 1 gene.
The model assigns no subsystems; reactions are grouped by the KEGG pathway of their KEGG reaction, so a group may be only a fragment of its pathway. Arrows are two-way because the pipeline did not curate directions.

reaction | equation | compartment | EC | gene rule | PMID
ATP:D-glucose 6-phosphotransferase | H(+) + beta-D-glucose 6-phosphate(2-) + ADP <-> ATP + D-glucopyranose | intracellular | 2.7.1.1, 2.7.1.2 | BSUW23_12315 | -